Lactobacillus acidipiscis KCTC 13900 (Tjmoutinho/Lactobacillus): genome-scale metabolic model of Ligilactobacillus acidipiscis KCTC 13900
File 1046599.3.xml in the GitHub repository Tjmoutinho/Lactobacillus.

The model has 997 reactions, 1073 metabolites and 521 genes. Metabolites by compartment: cytosol 971, extracellular 102.
The model file names no subsystems; reactions are grouped by the subsystem or pathway that their identifiers have in BiGG, VMH, KEGG or MetaCyc, so a group may be only a fragment of its pathway.

Subsystems (reactions, genes):
- Reactions with no subsystem: 253, 202
- Transport: 107, 84
- Exchange and demand reactions: 103, 0
- Pyrimidine metabolism: 42, 34
- Purine metabolism: 41, 32
- Glycolysis / Gluconeogenesis: 21, 30
- Fatty acid biosynthesis: 17, 4
- Porphyrin and chlorophyll metabolism: 17, 4
- Galactose metabolism: 15, 22
- Glycine, serine and threonine metabolism: 15, 17
- Pentose phosphate pathway: 14, 15
- Arginine and proline metabolism: 13, 9
- Amino sugar and nucleotide sugar metabolism: 13, 16
- Alanine, aspartate and glutamate metabolism: 12, 14
- Fatty acid elongation: 11, 2
- Propanoate metabolism: 10, 12
- Pentose and glucuronate interconversions: 10, 16
- Pyruvate metabolism: 10, 19
- Pantothenate and CoA biosynthesis: 9, 7
- Glycerophospholipid metabolism: 9, 8
- Terpenoid backbone biosynthesis: 9, 10
- Ubiquinone and other terpenoid-quinone biosynthesis: 9, 6
- Cysteine and methionine metabolism: 8, 6
- Fructose and mannose metabolism: 8, 10
- One carbon pool by folate: 8, 7
- Peptidoglycan biosynthesis: 7, 5
- Lysine biosynthesis: 7, 4
- Valine, leucine and isoleucine degradation: 7, 3
- Naphthalene degradation: 7, 3
- Starch and sucrose metabolism: 6, 8
- Primary bile acid biosynthesis: 6, 3
- Anthocyanin biosynthesis: 6, 1
- Folate biosynthesis: 6, 2
- Glyoxylate and dicarboxylate metabolism: 6, 7
- Nicotinate and nicotinamide metabolism: 6, 6
- Vitamin B6 metabolism: 5, 2
- Thiamine metabolism: 5, 4
- Glycerolipid metabolism: 4, 7
- Streptomycin biosynthesis: 4, 7
- Atrazine degradation: 4, 2
- Retinol metabolism: 4, 3
- Butanoate metabolism: 4, 5
- Glutathione metabolism: 4, 8
- Sphingolipid metabolism: 3, 3
- Benzoate degradation: 3, 2
- Methane metabolism: 3, 6
- Citrate cycle (TCA cycle): 3, 2
- beta-Alanine metabolism: 3, 3
- Taurine and hypotaurine metabolism: 3, 4
- Inositol phosphate metabolism: 3, 2
- Fatty Acid Degradation: 3, 4
- Geraniol degradation: 3, 1
- superpathway of chorismate metabolism: 3, 1
- Drug metabolism - cytochrome P450: 3, 2
- Histidine metabolism: 3, 3
- Tryptophan metabolism: 3, 2
- D-Glutamine and D-glutamate metabolism: 3, 3
- Limonene and pinene degradation: 2, 1
- glycerol-3-phosphate to cytochrome bo oxidase electron transfer: 2, 1
- Ascorbate and aldarate metabolism: 2, 2
- Phenylalanine metabolism: 2, 2
- Steroid biosynthesis: 2, 1
- Riboflavin metabolism: 2, 2
- Carbon fixation in photosynthetic organisms: 2, 2
- Arachidonic acid metabolism: 2, 2
- Ether lipid metabolism: 2, 1
- Polycyclic aromatic hydrocarbon degradation: 2, 1
- Lysine degradation: 2, 1
- Chloroalkane and chloroalkene degradation: 2, 2
- sophoraflavanone G biosynthesis: 2, 2
- D-Alanine metabolism: 2, 2
- Carotenoid biosynthesis: 2, 4
- Glycosphingolipid biosynthesis - ganglio series: 2, 3
- Tyrosine metabolism: 2, 5
- S-adenosyl-L-methionine cycle I: 1, 1
- (aminomethyl)phosphonate degradation: 1, 1
- 2-deoxy-D-glucose 6-phosphate degradation: 1, 1
- spermine and spermidine degradation I: 1, 1
- pyruvate fermentation to opines: 1, 1
- poly(ribitol phosphate) wall teichoic acid biosynthesis I (B. subtilis): 1, 1
- fructan biosynthesis: 1, 1
- glycerol degradation I: 1, 2
- citrate lyase activation: 1, 1
- Clavulanic acid biosynthesis: 1, 3
- acetyl-CoA fermentation to butanoate II: 1, 1
- Synthesis and degradation of ketone bodies: 1, 2
- Lipoic acid metabolism: 1, 2
- succinoglycan biosynthesis: 1, 1
- Flavone and flavonol biosynthesis: 1, 1
- rubber biosynthesis: 1, 1
- Nitrogen metabolism: 1, 1
- Phenylalanine, tyrosine and tryptophan biosynthesis: 1, 1
- glycerol degradation V: 1, 4
- heterolactic fermentation: 1, 2
- ATP biosynthesis: 1, 5
- Lipopolysaccharide biosynthesis: 1, 1
- superpathway of methylglyoxal degradation: 1, 3
- aerobic respiration I (cytochrome c): 1, 1
- dibenzothiophene desulfurization: 1, 4
- lactose degradation II: 1, 2
- Cyanoamino acid metabolism: 1, 1
- Metabolism of xenobiotics by cytochrome P450: 1, 2
- L-lysine biosynthesis V: 1, 1
- superpathway of cytosolic glycolysis (plants), pyruvate dehydrogenase and TCA cycle: 1, 1
- Drug metabolism - other enzymes: 1, 2
- C5-Branched dibasic acid metabolism: 1, 2
- sedoheptulose bisphosphate bypass: 1, 4
- pentose phosphate pathway (oxidative branch) I: 1, 1
- Monoterpenoid biosynthesis: 1, 1
- superpathway of pentose and pentitol degradation: 1, 1
- enterobacterial common antigen biosynthesis: 1, 0
- L-leucine degradation I: 1, 0
- L-isoleucine degradation I: 1, 0

Biomass reaction GramPositiveBiomass auto biomass: 41.2914 ATP + 0.00793966 NAD + 0.00793966 NADP + 0.00793966 CoA + 0.00793966 FAD + 0.00793966 Pyridoxal phosphate + 0.00793966 S-Adenosyl-L-methionine + 0.261005 L-Glutamate + 0.00793966 Heme + 0.00793966 Mn2+ + 0.409331 Glycine + 0.00793966 Zn2+ + 0.267561 L-Alanine + 0.0424026 GTP + 0.323695 L-Lysine + 0.148326 L-Aspartate + 0.00793966 GSH + 0.00793966 Sulfate + 0.193398 L-Arginine + 0.0261242 CTP + 0.261005 L-Glutamine + 0.216753 L-Serine + 0.00793966 TPP + 0.00793966 Cu2+ + 0.113498 L-Methionine + 0.0282247 UTP + 0.00793966 Ca2+ + 0.0544956 L-Tryptophan + 0.176189 L-Phenylalanine + 41.257 H+ + 0.11104 L-Tyrosine + 0.056954 L-Cysteine + 0.00793966 Tetrahydrofolate + 0.00793966 Cl- + 0.34746 L-Leucine + 0.0163677 dATP + 0.00793966 Putrescine + 0.0819482 L-Histidine + 0.161028 L-Proline + 0.148326 L-Asparagine + 0.00793966 Co2+ + 0.307716 L-Valine + 0.186842 L-Threonine + 0.00793966 Calomide + 0.00793966 10-Formyltetrahydrofolate + 0.00793966 K+ + 0.00793966 Riboflavin + 0.0105087 dGTP + 0.00793966 Mg + 0.00793966 Spermidine + 0.270429 L-Isoleucine + 0.00793966 5-Methyltetrahydrofolate + 0.0105087 dCTP + 0.0163677 TTP + 0.00793966 Siroheme + 0.00180606 Bactoprenyl diphosphate + 0.00793966 Fe2+ + 0.00793966 fe3 + 0.00180606 tcam + 0.00793966 ACP + 0.00793966 2-Demethylmenaquinone 8 + 0.00793966 Menaquinone 8 + 0.00858713 phosphatidylethanolamine dioctadecanoyl + 0.00858713 Phosphatidylglycerol dioctadecanoyl + 0.00793966 Ubiquinone-8 + 0.00180606 Peptidoglycan polymer (n subunits) + 0.00180606 glycerol teichoic acid (n=45), linked, unsubstituted + 0.00180606 glycerol teichoic acid (n=45), linked, D-ala substituted + 0.00180606 glycerol teichoic acid (n=45), linked, glucose substituted + 0.00858713 Diisoheptadecanoylphosphatidylethanolamine + 0.00858713 Dianteisoheptadecanoylphosphatidylethanolamine + 0.00858713 Diisoheptadecanoylphosphatidylglycerol + 0.00858713 Dianteisoheptadecanoylphosphatidylglycerol + 0.00180606 Stearoyllipoteichoic acid (n=24), linked, unsubstituted + 0.00180606 Isoheptadecanoyllipoteichoic acid (n=24), linked, unsubstituted + 0.00180606 Anteisoheptadecanoyllipoteichoic acid (n=24), linked, unsubstituted + 0.00180606 Stearoyllipoteichoic acid (n=24), linked, glucose substituted + 0.00180606 Isoheptadecanoyllipoteichoic acid (n=24), linked, glucose substituted + 0.00180606 Anteisoheptadecanoyllipoteichoic acid (n=24), linked, glucose substituted + 0.00180606 Stearoyllipoteichoic acid (n=24), linked, N-acetyl-D-glucosamine + 0.00180606 Isoheptadecanoyllipoteichoic acid (n=24), linked, N-acetyl-D-glucosamine + 0.00180606 Anteisoheptadecanoyllipoteichoic acid (n=24), linked, N-acetyl-D-glucosamine + 0.00180606 Stearoyllipoteichoic acid (n=24), linked, D-alanine substituted + 0.00180606 Isoheptadecanoyllipoteichoic acid (n=24), linked, D-alanine substituted + 0.00180606 Anteisoheptadecanoyllipoteichoic acid (n=24), linked, D-alanine substituted + 0.00858713 Stearoylcardiolipin (B. subtilis) + 0.00858713 Isoheptadecanoylcardiolipin (B. subtilis) + 0.00858713 Anteisoheptadecanoylcardiolipin (B. subtilis) + Protein biosynthesis + DNA replication + RNA transcription => 45.354 H2O + 41.257 ADP + 41.2491 Phosphate + 0.184899 PPi + 0.00793966 Dimethylbenzimidazole + 0.00793966 Cobinamide + Biomass + 0.00793966 apo-ACP + 0.00722423 Peptidoglycan polymer (n-1 subunits)